Clostridium_difficile_BI1_SEED_model (emmamglass/reconstructor): Pentose phosphate pathway
Organism: Clostridioides difficile BI1
11 reactions and 19 genes.
The model file names no subsystems; reactions are grouped by the subsystem or pathway that their identifiers have in BiGG, VMH, KEGG or MetaCyc, so a group may be only a fragment of its pathway.

- 2-Keto-3-deoxy-6-phosphogluconate <=> Pyruvate + Glyceraldehyde3-phosphate in the cytosol_0. 2 dehydro 3 deoxy D gluconate 6 phosphate D glyceraldehyde 3 phosphate lyase (EC 4.1.2.-, 4.1.2.14), encoded by fig|699034.5.peg.3683 and fig|699034.5.peg.3683.
- Glyceraldehyde3-phosphate + Sedoheptulose7-phosphate <=> D-fructose-6-phosphate + D-Erythrose4-phosphate in the cytosol_0. sedoheptulose 7 phosphate D glyceraldehyde 3 phosphate glyceronetransferase (EC 2.2.1.2), encoded by fig|699034.5.peg.3077 or fig|699034.5.peg.2320 or fig|699034.5.peg.2107.
- deoxyribose-5-phosphate <=> Acetaldehyde + Glyceraldehyde3-phosphate in the cytosol_0. 2 deoxy D ribose 5 phosphate acetaldehyde lyase D glyceraldehyde 3 phosphate forming (EC 4.1.2.4), encoded by fig|699034.5.peg.1446.
- Glyceraldehyde3-phosphate + Sedoheptulose7-phosphate <=> ribose-5-phosphate + D-Xylulose5-phosphate in the cytosol_0. Sedoheptulose 7 phosphate D glyceraldehyde 3 phosphate glycolaldehyde transferase (EC 2.2.1.1), encoded by (fig|699034.5.peg.3475 or fig|699034.5.peg.2312) or (fig|699034.5.peg.2313 or fig|699034.5.peg.3476).
- ATP + D-Ribose <=> ADP + H+ + ribose-5-phosphate in the cytosol_0. ATP:D-ribose 5-phosphotransferase (EC 2.7.1.15), encoded by fig|699034.5.peg.326.
- ATP + ribose-5-phosphate <=> AMP + H+ + PRPP in the cytosol_0. ATP D ribose 5 phosphate diphosphotransferase (EC 2.7.6.1), encoded by fig|699034.5.peg.3534.
- Ribose 1-phosphate <=> ribose-5-phosphate in the cytosol_0. D-Ribose 1,5-phosphomutase (EC 5.4.2.2, 5.4.2.7), encoded by fig|699034.5.peg.1140 or (fig|699034.5.peg.3111 or fig|699034.5.peg.2193).
- D-Ribulose5-phosphate <=> D-Xylulose5-phosphate in the cytosol_0. D-Ribulose-5-phosphate 3-epimerase (EC 5.1.3.1), encoded by (fig|699034.5.peg.2578 or fig|699034.5.peg.3080 or fig|699034.5.peg.2310) or fig|699034.5.peg.246.
- ATP + Glycerate <=> ADP + H+ + 2-Phospho-D-glycerate in the cytosol_0. ATP R glycerate 2 phosphotransferase (EC 2.7.1.-, 2.7.1.165, 2.7.1.31), encoded by fig|699034.5.peg.1286.
- deoxyribose-1-phosphate <=> deoxyribose-5-phosphate in the cytosol_0. 2-Deoxy-D-ribose 1-phosphate 1,5-phosphomutase (EC 5.4.2.7), encoded by fig|699034.5.peg.1140.
- ADP + H+ + deoxyribose-5-phosphate <=> ATP + Thyminose in the cytosol_0. Deoxyribokinase (EC 2.7.1.15), encoded by fig|699034.5.peg.326.

Genes: fig|699034.5.peg.3683, fig|699034.5.peg.326, fig|699034.5.peg.2578, fig|699034.5.peg.3080, fig|699034.5.peg.2310, fig|699034.5.peg.246, fig|699034.5.peg.1286, fig|699034.5.peg.3077, fig|699034.5.peg.2320, fig|699034.5.peg.2107, fig|699034.5.peg.1140, fig|699034.5.peg.1446, fig|699034.5.peg.3534, fig|699034.5.peg.3475, fig|699034.5.peg.2312, fig|699034.5.peg.2313, fig|699034.5.peg.3476, fig|699034.5.peg.3111, fig|699034.5.peg.2193